Cardiolipin Biosynthesis CL(16:0/20:2(11Z,14Z)/20:3(11Z,14Z,17Z)/14:0) (SMP0207099)

Organism: Homo sapiens
Category: Metabolite Pathway / Metabolic

Summary
Cardiolipin (CL) is an important component of the inner mitochondrial membrane where it constitutes about 20% of the total lipid composition. It is essential for the optimal function of numerous enzymes that are involved in mitochondrial energy metabolism (Wikipedia). Cardiolipin biosynthesis occurs mainly in the mitochondria, but there also exists an alternative synthesis route for CDP-diacylglycerol that takes place in the endoplasmic reticulum. This second route may supplement this pathway. All membrane-localized enzymes are coloured dark green in the image. First, dihydroxyacetone phosphate (or glycerone phosphate) from glycolysis is used by the cytosolic enzyme glycerol-3-phosphate dehydrogenase [NAD(+)] to synthesize sn-glycerol 3-phosphate. Second, the mitochondrial outer membrane enzyme glycerol-3-phosphate acyltransferase esterifies an acyl-group to the sn-1 position of sn-glycerol 3-phosphate to form 1-acyl-sn-glycerol 3-phosphate (lysophosphatidic acid or LPA). Third, the enzyme 1-acyl-sn-glycerol-3-phosphate acyltransferase converts LPA into phosphatidic acid (PA or 1,2-diacyl-sn-glycerol 3-phosphate) by esterifying an acyl-group to the sn-2 position of the glycerol backbone. PA is then transferred to the inner mitochondrial membrane to continue cardiolipin synthesis. Fourth, magnesium-dependent phosphatidate cytidylyltransferase catalyzes the conversion of PA into CDP-diacylglycerol. Fifth, CDP-diacylglycerol--glycerol-3-phosphate 3-phosphatidyltransferase synthesizes phosphatidylglycerophosphate (PGP). Sixth, phosphatidylglycerophosphatase and protein-tyrosine phosphatase dephosphorylates PGP to form phosphatidylglycerol (PG). Last, cardiolipin synthase catalyzes the synthesis of cardiolipin by transferring a phosphatidyl group from a second CDP-diacylglycerol to PG. It requires a divalent metal cation cofactor.

Reactions among these elements
1. Dihydroxyacetone phosphate + NADH => Glycerol 3-phosphate + NAD; catalysed by Glycerol-3-phosphate dehydrogenase [NAD(+)], cytoplasmic (GPD1)
2. LysoPA(16:0/0:0) + Eicosadienoyl-CoA => Coenzyme A + PA(16:0/20:2(11Z,14Z)); catalysed by 1-Acyl-sn-glycerol-3-phosphate acyltransferase epsilon

Proteins
Glycerol-3-phosphate dehydrogenase [NAD(+)], cytoplasmic (GPD1, P21695); 1-Acyl-sn-glycerol-3-phosphate acyltransferase epsilon (AGPAT5, Q9NUQ2); Phosphatidate cytidylyltransferase 2 (CDS2, O95674); CDP-diacylglycerol--glycerol-3-phosphate 3-phosphatidyltransferase, mitochondrial (PGS1, Q32NB8); Phosphatidylglycerophosphatase and protein-tyrosine phosphatase 1 (PTPMT1, Q8WUK0); Cardiolipin synthase (CRLS1, Q9UJA2); Glycerol-3-phosphate acyltransferase

Genes in the diagram
GPAM

Metabolites
Coenzyme A; Cytidine monophosphate; Cytidine triphosphate; Dihydroxyacetone phosphate; Eicosadienoyl-CoA; Glycerol 3-phosphate; Hydrogen Ion; LysoPA(16:0/0:0); NAD; NADH; PA(16:0/20:2(11Z,14Z)); PG(16:0/16:0); Phosphate; Pyrophosphate; Water

References
PMID 16678169, PMID 21173190, PMID 22409430, PMID 18238778, PMID 16460752, PMID 24549054, PMID 7772607, PMID 14702039, PMID 17974005